418136.12 (emmamglass/PATHGENN): Vitamin B6 metabolism
Organism: Francisella tularensis subsp. tularensis WY96-3418
8 reactions and 9 genes.
The model file names no subsystems; reactions are grouped by the subsystem or pathway that their identifiers have in BiGG, VMH, KEGG or MetaCyc, so a group may be only a fragment of its pathway.
Gene identifiers with a prefix, such as ftn:FTN_1044, appear to be sequence matches in KEGG and can belong to other species.

reaction | equation | compartment | EC | gene rule | PMID
O-Phospho-4-hydroxy-L-threonine phospho-lyase (adding water) | 4-(Phosphonooxy)-threonine + H2O → 4-Hydroxy-L-threonine + Phosphate | cytosol | 4.2.3.1 | ftn:FTN_1044 or fcf:FNFX1_1086 or ftw:FTW_1092 or ftw:FTW_1646 | -
NAD-dependent threonine 4-phosphate dehydrogenase | NAD + 4-(Phosphonooxy)-threonine ⇌ 2-Amino-3-oxo-4-phosphonooxybutyrate + NADH + H+ | cytosol | 1.1.1.262 | rhj:HZY79_12550 | -
rxn05116 | H+ + 2-Amino-3-oxo-4-phosphonooxybutyrate → 3-Amino-2-oxopropyl phosphate + CO2 | cytosol | - | rhj:HZY79_12550 | -
pyridoxine 5'-phosphate synthase | 3-Amino-2-oxopropyl phosphate + 1-deoxy-D-xylulose5-phosphate → 2 H2O + Phosphate + H+ + Pyridoxine phosphate | cytosol | 2.6.99.2 | deo:CAY53_02290 or ctt:CtCNB1_0984 | -
2.7.1.35 (Plastidal) | Pyridoxol + ATP ⇌ Pyridoxine phosphate + ADP + H+ | cytosol | 2.7.1.-, 2.7.1.35 | ftw:FTW_1798 | -
Rxnbwi-11.D | Pyridoxal + ATP ⇌ Pyridoxal phosphate + ADP + H+ | cytosol | 2.7.1.35 | ftw:FTW_1798 | -
2.7.1.35 (Plastidal) | PM + ATP ⇌ Pyridoxamine phosphate + ADP + H+ | cytosol | 2.7.1.35 | ftw:FTW_1798 | -
O-Phospho-4-hydroxy-L-threonine:2-oxoglutarate aminotransferase | 4-(Phosphonooxy)-threonine + 2-Oxoglutarate ⇌ 2-Oxo-3-hydroxy-4-phosphobutanoate + L-Glutamate | cytosol | 2.6.1.52 | ftw:FTW_0980 | -

Genes: ftn:FTN_1044, fcf:FNFX1_1086, ftw:FTW_1092, ftw:FTW_1646, rhj:HZY79_12550, ftw:FTW_1798, deo:CAY53_02290, ctt:CtCNB1_0984, ftw:FTW_0980